Galactose metabolism in Leuconostoc gelidum (strain JB7)
Subsystem of Path2Models BMID000000142171, a genome-scale metabolic model of Leuconostoc gelidum (strain JB7). It holds 23 reactions and 15 genes.
The model assigns no subsystems; reactions are grouped by the KEGG pathway of their KEGG reaction, so a group may be only a fragment of its pathway. Arrows are two-way because the pipeline did not curate directions.

1. alpha-D-Glucose 1-phosphate 1,6-phosphomutase, EC 5.4.2.10, 5.4.2.2, 5.4.2.5, 5.4.2.6, 5.4.2.8
   alpha-D-glucose 6-phosphate(2-) <=> alpha-D-glucose 1-phosphate(2-)  (intracellular)
   Genes: C269_RS03205 [C269_03200]

2. UTP:alpha-D-glucose-1-phosphate uridylyltransferase, EC 2.7.7.9
   H(+) + diphosphate(3-) + UDP-D-glucose(2-) <=> H(+) + UTP (3-) + alpha-D-glucose 1-phosphate(2-)  (intracellular)
   Genes: galU [C269_03175]

3. UDP-glucose:alpha-D-galactose-1-phosphate uridylyltransferase, EC 2.7.7.12
   alpha-D-galactose 1-phosphate(2-) + UDP-D-glucose(2-) <=> alpha-D-glucose 1-phosphate(2-) + UDP-alpha-D-galactose  (intracellular)
   Genes: galT [C269_02760]

4. UDP-glucose 4-epimerase, EC 5.1.3.2
   UDP-D-glucose(2-) <=> UDP-alpha-D-galactose  (intracellular)
   Genes: galE [C269_01775]

5. UTP:alpha-D-galactose-1-phosphate uridylyltransferase, EC 2.7.7.10
   H(+) + diphosphate(3-) + UDP-alpha-D-galactose <=> H(+) + UTP (3-) + alpha-D-galactose 1-phosphate(2-)  (intracellular)
   Genes: galT [C269_02760]

6. ATP:D-galactose 1-phosphotransferase, EC 2.7.1.6
   H(+) + alpha-D-galactose 1-phosphate(2-) + ADP <=> ATP + D-galactopyranose  (intracellular)
   Genes: C269_RS02760 [C269_02755]

7. R03634, EC 3.2.1.22
   raffinose + D-galactopyranose <=> stachyose + H2O  (intracellular)
   Genes: C269_RS07535 [C269_07595]

8. Stachyose fructohydrolase, EC 3.2.1.26
   stachyose + H2O <=> beta-D-fructofuranose + manninotriose  (intracellular)
   Genes: C269_RS00410 [C269_00415] or C269_RS03775 [C269_03775]

9. R05549, EC 3.2.1.22
   melibiose + D-galactopyranose <=> manninotriose + H2O  (intracellular)
   Genes: C269_RS07535 [C269_07595]

10. sucrose glucohydrolase, EC 3.2.1.10, 3.2.1.20, 3.2.1.26, 3.2.1.48
   sucrose + H2O <=> beta-D-fructofuranose + D-glucopyranose  (intracellular)
   Genes: C269_RS05715 [C269_05760] or C269_RS05645 [C269_05690] or C269_RS05655 [C269_05700] or C269_RS08730 [C269_08640]

11. Raffinose fructohydrolase, EC 3.2.1.26
   H2O + raffinose <=> melibiose + beta-D-fructofuranose  (intracellular)
   Genes: C269_RS00410 [C269_00415] or C269_RS03775 [C269_03775]

12. melibiose galactohydrolase, EC 3.2.1.20, 3.2.1.22
   melibiose + H2O <=> D-glucopyranose + D-galactopyranose  (intracellular)
   Genes: C269_RS07535 [C269_07595]

13. Raffinose galactohydrolase, EC 3.2.1.22
   H2O + raffinose <=> sucrose + D-galactopyranose  (intracellular)
   Genes: C269_RS07535 [C269_07595]

14. Galactosylglycerol galactohydrolase, EC 3.2.1.22
   H2O + 3-beta-D-galactosyl-sn-glycerol <=> alditol + D-galactopyranose  (intracellular)
   Genes: C269_RS07535 [C269_07595]

15. Epimelibiose galactohydrolase, EC 3.2.1.22
   H2O + Epimelibiose <=> D-mannopyranose + D-galactopyranose  (intracellular)
   Genes: C269_RS07535 [C269_07595]

16. Melibiitol galactohydrolase, EC 3.2.1.22
   H2O + 1-O-β-D-glucopyranosyl-D-mannitol <=> D-glucitol + D-galactopyranose  (intracellular)
   Genes: C269_RS07535 [C269_07595]

17. 3-O-alpha-D-Galactosyl-1D-myo-inositol galactohydrolase, EC 3.2.1.22
   H2O + alpha-D-galactosyl-(1->3)-1D-myo-inositol <=> myo-inositol + D-galactopyranose  (intracellular)
   Genes: C269_RS07535 [C269_07595]

18. Lactose galactohydrolase, EC 3.2.1.108, 3.2.1.23
   H2O + lactose <=> D-galactopyranose + alpha-D-glucose  (intracellular)
   Genes: C269_RS02775 [C269_02770]

19. ATP:alpha-D-glucose 6-phosphotransferase, EC 2.7.1.1, 2.7.1.2
   H(+) + alpha-D-glucose 6-phosphate(2-) + ADP <=> ATP + alpha-D-glucose  (intracellular)
   Genes: C269_RS03655 [C269_03655]

20. alpha-D-Glucose 6-phosphate phosphohydrolase, EC 3.1.3.9
   H2O + alpha-D-glucose 6-phosphate(2-) <=> phosphate + alpha-D-glucose  (intracellular)
   Genes: C269_RS03655 [C269_03655]

21. Galactan galactohydrolase, EC 3.2.1.23
   H2O + galactan <=> galactan + D-galactopyranose  (intracellular)
   Genes: C269_RS02775 [C269_02770]

22. Protein-N(pai)-phosphohistidine:N-Acetyl-D-galactosamine N(pai)-phosphotransferase, EC 2.7.1.69
   2 H(+) + Protein histidine + N-acetyl-D-galactosamine 6-phosphate <=> N-acetyl-D-galactosamine + Protein N(pi)-phospho-L-histidine  (intracellular)
   Genes: C269_RS05315 [C269_05360]

23. Protein-N(pai)-phosphohistidine:D-Galactosamine N(pai)-phosphotransferase, EC 2.7.1.69
   2 H(+) + D-galactosamine 6-phosphate + Protein histidine <=> Protein N(pi)-phospho-L-histidine + D-Chondrosamine  (intracellular)
   Genes: C269_RS05315 [C269_05360]